One subsystem of GCA_900637515.1 (dienerlab/2026_strain_course), a genome-scale metabolic model of an organism or community that the file does not name: 9 reactions and 3 genes.

1. 4-Hydroxybenzaldehyde:NADP+ oxidoreductase, EC 1.2.1.96
   H2O + NADP + p-Hydroxybenzaldehyde <=> 2 H+ + NADPH + 4-Hydroxybenzoate  (cytosol)
   Genes: LR134375_1_1434
   KEGG R01294; MetaNetX MNXR106904

2. Phenylethylalcohol:NAD+ oxidoreductase, EC 1.1.1.1
   NAD + 2-phenylethanol <=> H+ + NADH + alpha-Tolualdehyde  (cytosol)
   Genes: LR134375_1_1854
   KEGG R02611; MetaNetX MNXR95722

3. (R)-2-Methylmalate hydro-lyase, EC 4.2.1.35
   D-Citramalate <=> H2O + Citraconate  (cytosol)
   Genes: LR134375_1_81
   KEGG R03896; MetaNetX MNXR108509

4. 4-Hydroxyphenylethanol:NAD+ oxidoreductase, EC 1.1.1.1
   NAD + Tyrosol <=> H+ + NADH + 4-Hydroxyphenylacetaldehyde  (cytosol)
   Genes: LR134375_1_1854
   KEGG R04304; MetaNetX MNXR108795

5. p-Methylbenzaldehyde:NADP+ oxidoreductase, EC 1.2.1.28
   H2O + NADP + p-Tolualdehyde <=> 2 H+ + NADPH + Toluate  (cytosol)
   Genes: LR134375_1_1434
   KEGG R05289; MetaNetX MNXR109459

6. Benzaldehyde dehydrogenase, EC 1.2.1.28
   H2O + NAD + p-Tolualdehyde <=> 2 H+ + NADH + Toluate  (cytosol)
   Genes: LR134375_1_1434
   MetaNetX MNXR95031

7. rxn03934, EC 1.2.1.28
   H2O + NADP + o-Tolualdehyde <=> 2 H+ + NADPH + o-Toluate  (cytosol)
   Genes: LR134375_1_1434
   KEGG R05663; MetaNetX MNXR109745

8. rxn03935, EC 1.2.1.28
   H2O + NADP + m-Tolualdehyde <=> 2 H+ + NADPH + m-toluate  (cytosol)
   Genes: LR134375_1_1434
   KEGG R05664; MetaNetX MNXR109746

9. Benzaldehyde dehydrogenase, EC 1.2.1.28
   H2O + NAD + m-Tolualdehyde <=> 2 H+ + NADH + m-toluate  (cytosol)
   Genes: LR134375_1_1434
   MetaNetX MNXR94915

Genes: LR134375_1_1434, LR134375_1_1854, LR134375_1_81

Subsystem: 2,5-xylenol and 3,5-xylenol degradation